A KEGG organism pathway
Organism: Desulfitobacterium nosdiversum (Prokaryotes > Bacteria > Clostridia > Desulfitobacterium)
Projected from a reference pathway through KEGG orthologs, so not all of it need apply to this organism.
Only part of this genome's gene assignments is listed here.

Reactions
  Acetyl-CoA <=> Malonyl-CoA. ATP + Acetyl-CoA + HCO3- <=> ADP + Orthophosphate + Malonyl-CoA (R00742, EC 6.4.1.2). Catalysed by acetyl-CoA carboxylase, biotin carboxylase subunit: accC (ACHOLT_09890).
  Acetyl-CoA <=> Pyruvate. 2 Reduced ferredoxin + Acetyl-CoA + CO2 + 2 H+ <=> 2 Oxidized ferredoxin + Pyruvate + CoA (R01196, EC 1.2.7.1). Catalysed by pyruvate-ferredoxin/flavodoxin oxidoreductase: nifJ (ACHOLT_03635), nifJ (ACHOLT_06300).
  Acetyl-CoA <=> Pyruvate. Pyruvate + CoA + Oxidized flavodoxin <=> Acetyl-CoA + CO2 + Reduced flavodoxin (R10866, EC 1.2.8.1). Catalysed by pyruvate-ferredoxin/flavodoxin oxidoreductase: nifJ.
  Pyruvate <=> Phosphoenolpyruvate. ATP + Pyruvate + Orthophosphate <=> AMP + Phosphoenolpyruvate + Diphosphate (R00206, EC 2.7.9.1). Catalysed by pyruvate, orthophosphate dikinase: ppdK (ACHOLT_07130).
  D-Glyceraldehyde 3-phosphate <=> Glycerone phosphate (R01015, EC 5.3.1.1). Catalysed by triosephosphate isomerase (TIM): tpiA (ACHOLT_04585).
  D-Fructose 1,6-bisphosphate <=> D-Fructose 6-phosphate. D-Fructose 1,6-bisphosphate + H2O <=> D-Fructose 6-phosphate + Orthophosphate (R00762, EC 3.1.3.11). Catalysed by fructose-1,6-bisphosphatase II: glpX (ACHOLT_04085).
  Acetyl phosphate <=> Acetyl-CoA. Acetyl-CoA + Orthophosphate <=> CoA + Acetyl phosphate (R00230, EC 2.3.1.8). Catalysed by putative phosphotransacetylase: ACHOLT_19620.
  CO2 <=> CO. CO + H2O + 2 Oxidized ferredoxin <=> CO2 + 2 Reduced ferredoxin + 2 H+ (R07157, EC 1.2.7.4). Catalysed by anaerobic carbon-monoxide dehydrogenase catalytic subunit: cooS (ACHOLT_13725), cooS (ACHOLT_19335).
  L-Aspartate <=> 4-Phospho-L-aspartate. ATP + L-Aspartate <=> ADP + 4-Phospho-L-aspartate (R00480, EC 2.7.2.4). Catalysed by aspartate kinase: dapG (ACHOLT_09055).
  Sulfate <=> Adenylyl sulfate. ATP + Sulfate <=> Diphosphate + Adenylyl sulfate (R00529, EC 2.7.7.4). Catalysed by sulfate adenylyltransferase subunit 2: cysD (ACHOLT_13110).
  Acetylene <=> Ethylene. Acetylene + Reduced ferredoxin + 2 H+ + ATP + H2O <=> Ethylene + Oxidized ferredoxin + ADP + Orthophosphate (R05496, EC 1.18.6.1). Catalysed by nitrogenase iron protein NifH: nifH (ACHOLT_00075), nifH (ACHOLT_16155).
  Hydroxymethylbilane <=> Uroporphyrinogen III. Hydroxymethylbilane <=> Uroporphyrinogen III + H2O (R03165, EC 4.2.1.75). Catalysed by uroporphyrinogen III methyltransferase / synthase: cobA (ACHOLT_10990).
  Uroporphyrinogen III <=> Precorrin 2. 2 S-Adenosyl-L-methionine + Uroporphyrinogen III <=> 2 S-Adenosyl-L-homocysteine + Precorrin 2 (R03194, EC 2.1.1.107). Catalysed by uroporphyrinogen III methyltransferase / synthase: cobA.
  Nitrogen <=> Ammonia. 16 ATP + Nitrogen + 8 Reduced ferredoxin + 8 H+ + 16 H2O <=> 16 Orthophosphate + 16 ADP + 8 Oxidized ferredoxin + 2 Ammonia + Hydrogen (R05185, EC 1.18.6.1). Catalysed by nitrogenase iron protein NifH: nifH.
  O-Phospho-L-serine <=> 3-Phosphonooxypyruvate. O-Phospho-L-serine + 2-Oxoglutarate <=> 3-Phosphonooxypyruvate + L-Glutamate (R04173, EC 2.6.1.52). Catalysed by phosphoserine aminotransferase: serC (ACHOLT_05195).
  2,3,4,5-Tetrahydrodipicolinate <=> (2S,4S)-4-Hydroxy-2,3,4,5-tetrahydrodipicolinate. 2,3,4,5-Tetrahydrodipicolinate + NAD+ + H2O <=> (2S,4S)-4-Hydroxy-2,3,4,5-tetrahydrodipicolinate + NADH + H+ (R04198, EC 1.17.1.8). Catalysed by 4-hydroxy-tetrahydrodipicolinate reductase: dapB (ACHOLT_09035).
  2,3,4,5-Tetrahydrodipicolinate <=> (2S,4S)-4-Hydroxy-2,3,4,5-tetrahydrodipicolinate. 2,3,4,5-Tetrahydrodipicolinate + NADP+ + H2O <=> (2S,4S)-4-Hydroxy-2,3,4,5-tetrahydrodipicolinate + NADPH + H+ (R04199, EC 1.17.1.8). Catalysed by 4-hydroxy-tetrahydrodipicolinate reductase: dapB.
  2,4-Diamino-6-nitrotoluene <=> 2,4-Diamino-6-hydroxylaminotoluene (R08034, EC 1.2.7.4). Catalysed by anaerobic carbon-monoxide dehydrogenase catalytic subunit: cooS.

Name of this pathway: Microbial metabolism in diverse environments - Desulfitobacterium nosdiversum
KEGG pathway dns01120
Class: Pathway map
